One subsystem of Path2Models BMID000000141882, a genome-scale metabolic model of Bacteroides salanitronis (strain DSM 18170 / JCM 13567 / BL78): 29 reactions and 34 genes.
The model assigns no subsystems; reactions are grouped by the KEGG pathway of their KEGG reaction, so a group may be only a fragment of its pathway. Arrows are two-way because the pipeline did not curate directions.

1. ATP:L-aspartate 4-phosphotransferase, EC 2.7.2.4
   ATP + L-aspartate(1-) ⇌ 4-phosphonato-L-aspartic acid(2-) + ADP  (intracellular)
   Genes: Bacsa_0945 or Bacsa_1380 or MetaCyc_GHA0_1490_MONOMER or MetaCyc_GHA0_1052_MONOMER
   KEGG R00480

2. L-Aspartate-4-semialdehyde:NADP+ oxidoreductase (phosphorylating), EC 1.2.1.11
   H(+) + 4-phosphonato-L-aspartic acid(2-) + NADPH ⇌ L-aspartate 4-semialdehyde + NADP(+) + phosphate  (intracellular)
   Genes: Bacsa_3331 or MetaCyc_GHA0_3502_MONOMER
   KEGG R02291

3. L-Homoserine:NAD+ oxidoreductase, EC 1.1.1.3
   H(+) + NADH(2-) + L-aspartate 4-semialdehyde ⇌ L-homoserine zwitterion + NAD(+)  (intracellular)
   Genes: Bacsa_1380
   KEGG R01773

4. L-homoserine:NADP+ oxidoreductase, EC 1.1.1.3
   H(+) + L-aspartate 4-semialdehyde + NADPH ⇌ L-homoserine zwitterion + NADP(+)  (intracellular)
   Genes: Bacsa_1380 or MetaCyc_GHA0_1490_MONOMER
   KEGG R01775

5. Succinyl-CoA:L-homoserine O-succinyltransferase, EC 2.3.1.46
   CoA + O-succinyl-L-homoserinate(1-) ⇌ L-homoserine zwitterion + succinyl-CoA(5-)  (intracellular)
   Genes: Bacsa_1312
   KEGG R01777

6. Methylthioadenosine methylthioribohydrolase, EC 3.2.2.16, 3.2.2.9
   adenine + 5-S-methyl-5-thio-alpha-D-ribofuranose ⇌ 5'-S-methyl-5'-thioadenosine + H2O  (intracellular)
   Genes: Bacsa_2327
   KEGG R01401

7. L-cystathionine L-homocysteine-lyase (deaminating; pyruvate-forming), EC 4.4.1.8
   H2O + L-cystathionine dizwitterion ⇌ homocysteine zwitterion + NH4(+) + pyruvate  (intracellular)
   Genes: Bacsa_2923 or MetaCyc_GHA0_3083_MONOMER
   KEGG R01286

8. 5-Methyltetrahydrofolate:L-homocysteine S-methyltransferase, EC 2.1.1.13, 2.1.1.14
   L-methionine zwitterion + (6S)-5,6,7,8-tetrahydrofolate ⇌ homocysteine zwitterion + 5-methyltetrahydrofolate(2-)  (intracellular)
   Genes: Bacsa_0021 or MetaCyc_GHA0_111_MONOMER or MetaCyc_GHA0_294_MONOMER
   KEGG R00946

9. S-(5-deoxy-D-ribos-5-yl)-L-homocysteine homocysteine-lyase [(4S)-4,5-dihydroxypentan-2,3-dione-forming], EC 4.4.1.21
   homocysteine zwitterion + (S)-4,5-dihydroxypentane-2,3-dione ⇌ S-(5-deoxy-D-ribos-5-yl)-L-homocysteine zwitterion  (intracellular)
   Genes: Bacsa_2326 or MetaCyc_GHA0_2458_MONOMER
   KEGG R01291

10. S-Adenosyl-L-homocysteine homocysteinylribohydrolase, EC 3.2.2.9
   adenine + S-(5-deoxy-D-ribos-5-yl)-L-homocysteine zwitterion ⇌ S-adenosyl-L-homocysteine + H2O  (intracellular)
   Genes: Bacsa_2327 or MetaCyc_GHA0_2459_MONOMER
   KEGG R00194

11. S-Adenosyl-L-methionine:DNA (cytosine-5-)-methyltransferase, EC 2.1.1.37
   H(+) + a DNA 5-methylcytosine + S-adenosyl-L-homocysteine ⇌ DNA-Cytosines + S-adenosyl-L-methionine  (intracellular)
   Genes: Bacsa_1534 or Bacsa_1577 or MetaCyc_GHA0_1646_MONOMER or MetaCyc_GHA0_1647_MONOMER or MetaCyc_GHA0_1689_MONOMER
   KEGG R04858

12. ATP:L-methionine S-adenosyltransferase, EC 2.5.1.6
   H2O + ATP + L-methionine zwitterion ⇌ diphosphate(3-) + S-adenosyl-L-methionine + phosphate  (intracellular)
   Genes: Bacsa_2308 or MetaCyc_GHA0_2440_MONOMER
   KEGG R00177

13. S-Adenosyl-L-methionine:L-homocysteine S-methyltransferase, EC 2.1.1.-, 2.1.1.10
   H(+) + S-adenosyl-L-homocysteine + L-methionine zwitterion ⇌ homocysteine zwitterion + S-adenosyl-L-methionine  (intracellular)
   Genes: Bacsa_0021
   KEGG R00650

14. O-acetyl-L-homoserine:hydrogen sulfide S-(3-amino-3-carboxypropyl)transferase, EC 2.5.1.49, 4.2.99.10, 4.2.99.8
   O-acetyl-L-homoserine zwitterion + hydrogen sulfide ⇌ homocysteine zwitterion + acetate  (intracellular)
   Genes: Bacsa_2075
   KEGG R01287

15. O3-acetyl-L-serine:hydrogen-sulfide 2-amino-2-carboxyethyltransferase, EC 2.5.1.47, 2.5.1.49, 2.5.1.65, 4.2.99.8
   acetate + L-cysteine zwitterion ⇌ O-acetyl-L-serine zwitterion + hydrogen sulfide  (intracellular)
   Genes: Bacsa_2969 or MetaCyc_GHA0_2195_MONOMER or MetaCyc_GHA0_3129_MONOMER
   KEGG R00897

16. acetyl-CoA:L-serine O-acetyltransferase, EC 2.3.1.30
   CoA + O-acetyl-L-serine zwitterion ⇌ acetyl-CoA(4-) + L-serine  (intracellular)
   Genes: Bacsa_2360 or MetaCyc_GHA0_2492_MONOMER
   KEGG R00586

17. L-Serine hydro-lyase, EC 4.3.1.17
   2-aminoacrylic acid + H2O ⇌ L-serine  (intracellular)
   Genes: Bacsa_1239
   KEGG R00590

18. O3-Acetyl-L-serine acetate-lyase (adding hydrogen sulfide), EC 2.5.1.47, 2.5.1.48
   H(+) + S-sulfo-L-cysteine + acetate ⇌ trioxidosulfanidosulfate(1-) + O-acetyl-L-serine zwitterion  (intracellular)
   Genes: MetaCyc_GHA0_2195_MONOMER or MetaCyc_GHA0_3129_MONOMER
   KEGG R03132

19. O-acetyl-L-homoserine acetate-lyase (L-homocysteine forming), EC 2.5.1.49
   H(+) + thioredoxin + trioxidosulfanidosulfate(1-) + O-acetyl-L-homoserine zwitterion ⇌ homocysteine zwitterion + thioredoxin disulfide + acetate + HSO(3)(-)  (intracellular)
   Genes: Bacsa_2075
   KEGG R02026

20. Trimethylaminoacetate:L-homosysteine S-methyltransferase, EC 2.1.1.5
   homocysteine zwitterion + betaine ⇌ N,N-dimethylglycine zwitterion + L-methionine zwitterion  (intracellular)
   Genes: Bacsa_0021
   KEGG R02821

21. 5-Methyltetrahydropteroyltri-L-glutamate:L-homocysteine S-methyltransferase, EC 2.1.1.14
   homocysteine zwitterion + 5-methyltetrahydropteroyltri-L-glutamate(4-) ⇌ tetrahydropteroyltri-L-glutamate(4-) + L-methionine zwitterion  (intracellular)
   Genes: Bacsa_0021
   KEGG R04405

22. R04861
   H(+) + pyruvate + HSO(3)(-) ⇌ H(+) + H2O + 3-sulfinyl-pyruvate  (intracellular)
   KEGG R04861

23. 3-sulfino-L-alanine:2-oxoglutarate aminotransferase, EC 2.6.1.-, 2.6.1.1
   2-oxoglutarate + 3-sulfino-L-alanine ⇌ 3-sulfinyl-pyruvate + L-glutamate  (intracellular)
   Genes: Bacsa_0923 or Bacsa_3288 or MetaCyc_GHA0_1030_MONOMER or MetaCyc_GHA0_3457_MONOMER
   KEGG R02619

24. L-cysteate:2-oxoglutarate aminotransferase, EC 2.6.1.1
   2-oxoglutarate + L-cysteate(1-) ⇌ 3-sulfonatopyruvate(2-) + L-glutamate  (intracellular)
   Genes: Bacsa_0923 or Bacsa_3288 or MetaCyc_GHA0_1030_MONOMER or MetaCyc_GHA0_3457_MONOMER
   KEGG R02433

25. L-Cysteine:2-oxoglutarate aminotransferase, EC 2.6.1.1, 2.6.1.3
   2-oxoglutarate + L-cysteine zwitterion ⇌ 3-mercaptopyruvate + L-glutamate  (intracellular)
   Genes: Bacsa_0923 or Bacsa_3288
   KEGG R00895

26. L-cysteine:2-oxoglutarate aminotransferase, EC 2.6.1.1
   2-oxoglutarate + L-cysteine zwitterion ⇌ 3-mercaptopyruvate + glutamate(1-)  (intracellular)
   Genes: Bacsa_0923 or Bacsa_3288
   KEGG R00896

27. L-Cysteine hydrogen-sulfide-lyase (deaminating; pyruvate-forming), EC 4.1.99.1, 4.4.1.1, 4.4.1.8
   H2O + L-cysteine zwitterion ⇌ H(+) + NH4(+) + pyruvate + hydrogen sulfide  (intracellular)
   Genes: Bacsa_2923
   KEGG R00782

28. L-Cystine L-Cysteine-lyase (deaminating), EC 4.4.1.1, 4.4.1.8
   H2O + L-cystine zwitterion ⇌ NH4(+) + pyruvate + 3-disulfanyl-L-alanine zwitterion  (intracellular)
   Genes: Bacsa_2923
   KEGG R02408

29. O-Succinyl-L-homoserine succinate-lyase (adding cysteine), EC 2.5.1.48, 4.2.99.9
   H(+) + succinate(2-) + L-cystathionine dizwitterion ⇌ L-cysteine zwitterion + O-succinyl-L-homoserinate(1-)  (intracellular)
   Genes: MetaCyc_GHA0_2195_MONOMER
   KEGG R03260

Genes: Bacsa_0945, Bacsa_1380, MetaCyc_GHA0_1490_MONOMER, MetaCyc_GHA0_1052_MONOMER, Bacsa_3331, MetaCyc_GHA0_3502_MONOMER, Bacsa_2327, Bacsa_0021, MetaCyc_GHA0_111_MONOMER, MetaCyc_GHA0_294_MONOMER, Bacsa_2923, MetaCyc_GHA0_3083_MONOMER, Bacsa_2308, MetaCyc_GHA0_2440_MONOMER, Bacsa_1534, Bacsa_1577, MetaCyc_GHA0_1646_MONOMER, MetaCyc_GHA0_1647_MONOMER, MetaCyc_GHA0_1689_MONOMER, Bacsa_2326, MetaCyc_GHA0_2458_MONOMER, MetaCyc_GHA0_2459_MONOMER, Bacsa_2969, MetaCyc_GHA0_2195_MONOMER, MetaCyc_GHA0_3129_MONOMER, Bacsa_2360, MetaCyc_GHA0_2492_MONOMER, Bacsa_1239, Bacsa_0923, Bacsa_3288, MetaCyc_GHA0_1030_MONOMER, MetaCyc_GHA0_3457_MONOMER, Bacsa_1312, Bacsa_2075

Subsystem: Cysteine and methionine metabolism